One subsystem of 1227363.6 (emmamglass/ProbioticsAndWomensHealth), a genome-scale metabolic model of Ligilactobacillus saerimneri 30a: 10 reactions and 10 genes.
The model file names no subsystems; reactions are grouped by the subsystem or pathway that their identifiers have in BiGG, VMH, KEGG or MetaCyc, so a group may be only a fragment of its pathway.
Identifiers like tth:TT_C0815 are KEGG genes, often of other species, which seem to stand in for this genome's matching genes.

1. Phsophatidyl-L-serine carboxy-lyase, EC 4.1.1.65
   ps_BS + H+ ⇌ Phosphatidylethanolamine + CO2  (cytosol)
   Genes: tth:TT_C0815

2. Glycerophosphodiester phosphodiesterase (Glycerophosphoethanolamine), EC 3.1.4.2, 3.1.4.46
   Glycerophosphoethanolamine + H2O → Aminoethanol + H+ + Glycerol-3-phosphate  (cytosol)
   Genes: lga:LGAS_1768

3. CDPdiacylglycerol:sn-glycerol-3-phosphate 3-phosphatidyltransferase, EC 2.7.8.5
   Glycerol-3-phosphate + CDP-diacylglycerol ⇌ CMP + H+ + Phosphatidylglycerophosphate  (cytosol)
   Genes: lagl:BEN83_06870

4. Phosphatidylglycerophosphate phosphohydrolase, EC 3.1.3.27
   Phosphatidylglycerophosphate + H2O ⇌ Phosphate + Phosphatidylglycerol  (cytosol)
   Genes: acl:ACL_0288

5. cardiolipin synthase, EC 2.7.8.-
   2 Phosphatidylglycerol ⇌ Cardiolipin + Glycerol  (cytosol)
   Genes: lre:Lreu_1793 or xph:XppCFBP6546_13635 or laca:LAC1533_1396

6. 1.1.1.8-RXN, EC 1.1.1.94
   NAD + Glycerol-3-phosphate ⇌ NADH + H+ + Glycerone-phosphate  (cytosol)
   Genes: lagl:BEN83_01230

7. Glycerol-3-Phosphate Dehydrogenase (Nad(P)+)-(Nadp), EC 1.1.1.94
   NADP + Glycerol-3-phosphate ⇌ NADPH + H+ + Glycerone-phosphate  (cytosol)
   Genes: lagl:BEN83_01230

8. Sn-Glycero-3-Phosphocholine Glycerophosphohydrolase, EC 3.1.4.2, 3.1.4.46
   Glycerophosphocholine + H2O → Choline + H+ + Glycerol-3-phosphate  (cytosol)
   Genes: lga:LGAS_1768

9. CTP:phosphatidate cytidyltransferase, EC 2.7.7.41
   CTP + 1,2-diacyl-sn-glycerol 3-phosphate ⇌ CDP-diacylglycerol + PPi  (cytosol)
   Genes: lagl:BEN83_06535

10. S-adenosylmethionine:diacylglycerylhomoserine N-methyltransferase (diacylglyceryl-N,N,N-trimethylhomoserine-forming)
   DGHS + 3 S-Adenosyl-L-methionine ⇌ DGTS + 3 S-Adenosyl-homocysteine + 3 H+  (cytosol)
   Genes: bmed:GYM46_08840

Subsystem: Glycerophospholipid metabolism